Cardiolipin Biosynthesis CL(a-13:0/18:2(9Z,11Z)/i-21:0/i-13:0) (SMP0043597, PW044501)

Organism: Homo sapiens
Category: Disease

Summary
Cardiolipin (CL) is an important component of the inner mitochondrial membrane where it constitutes about 20% of the total lipid composition. It is essential for the optimal function of numerous enzymes that are involved in mitochondrial energy metabolism. (Wikipedia) Cardiolipin biosynthesis occurs mainly in the mitochondria, but there also exists an alternative synthesis route for CDP-diacylglycerol that takes place in the endoplasmic reticulum. This second route may supplement this pathway. All membrane-localized enzymes are coloured dark green in the image. First, dihydroxyacetone phosphate (or glycerone phosphate) from glycolysis is used by the cytosolic enzyme glycerol-3-phosphate dehydrogenase [NAD(+)] to synthesize sn-glycerol 3-phosphate. Second, the mitochondrial outer membrane enzyme glycerol-3-phosphate acyltransferase esterifies an acyl-group to the sn-1 position of sn-glycerol 3-phosphate to form 1-acyl-sn-glycerol 3-phosphate (lysophosphatidic acid or LPA). Third, the enzyme 1-acyl-sn-glycerol-3-phosphate acyltransferase converts LPA into phosphatidic acid (PA or 1,2-diacyl-sn-glycerol 3-phosphate) by esterifying an acyl-group to the sn-2 position of the glycerol backbone. PA is then transferred to the inner mitochondrial membrane to continue cardiolipin synthesis. Fourth, magnesium-dependent phosphatidate cytidylyltransferase catalyzes the conversion of PA into CDP-diacylglycerol. Fifth, CDP-diacylglycerol--glycerol-3-phosphate 3-phosphatidyltransferase synthesizes phosphatidylglycerophosphate (PGP). Sixth, phosphatidylglycerophosphatase and protein-tyrosine phosphatase dephosphorylates PGP to form phosphatidylglycerol (PG). Last, cardiolipin synthase catalyzes the synthesis of cardiolipin by transferring a phosphatidyl group from a second CDP-diacylglycerol to PG. It requires a divalent metal cation cofactor. Newly synthesized cardiolipins undergo remodeling, a process carried out by the enzyme tafazzin. A mutated tafazzin gene disrupts this post-synthetic remodeling and causes Barth syndrome (BTHS), an X-linked human disease (PMID: 16973164). BTHS patients seem to lack acyl specificity and consequently, many potential cardiolipin species can exist (PMID: 16226238).

Proteins
Phosphatidate cytidylyltransferase 2 (CDS2, O95674); Cardiolipin synthase (CRLS1, Q9UJA2); CDP-diacylglycerol--glycerol-3-phosphate 3-phosphatidyltransferase, mitochondrial (PGS1, Q32NB8); Glycerol-3-phosphate acyltransferase 1, mitochondrial (GPAM, Q9HCL2); Glycerol-3-phosphate dehydrogenase [NAD(+)], cytoplasmic (GPD1, P21695); Phosphatidylglycerophosphatase and protein-tyrosine phosphatase 1 (PTPMT1, Q8WUK0); 1-acyl-sn-glycerol-3-phosphate acyltransferase epsilon (AGPAT5, Q9NUQ2)

Metabolites
(9Z,11Z)-Octadecadienoyl-CoA; Anteisotridecanoyl-CoA; CDP-DG(a-13:0/18:2(9Z,11Z)); CDP-DG(i-21:0/i-13:0); CL(a-13:0/18:2(9Z,11Z)/i-21:0/i-13:0); Coenzyme A; Cytidine monophosphate; Cytidine triphosphate; Dihydroxyacetone phosphate; Glycerol 3-phosphate; Hydrogen Ion; LPA(a-13:0/0:0); NAD; NADH; PA(a-13:0/18:2(9Z,11Z)); PG(a-13:0/18:2(9Z,11Z)); PGP(a-13:0/18:2(9Z,11Z)); Phosphate; Pyrophosphate; Water

Reactions and transport
1. NADH + Dihydroxyacetone phosphate + Hydrogen Ion => NAD + Glycerol 3-phosphate; enzyme: Glycerol-3-phosphate dehydrogenase [NAD(+)], cytoplasmic (GPD1)
2. Anteisotridecanoyl-CoA + Glycerol 3-phosphate => Coenzyme A + LPA(a-13:0/0:0); enzyme: Glycerol-3-phosphate acyltransferase 1, mitochondrial (GPAM)
3. LPA(a-13:0/0:0) + (9Z,11Z)-Octadecadienoyl-CoA => Coenzyme A + PA(a-13:0/18:2(9Z,11Z)); enzyme: 1-acyl-sn-glycerol-3-phosphate acyltransferase epsilon (AGPAT5)
4. Cytidine triphosphate + PA(a-13:0/18:2(9Z,11Z)) => CDP-DG(a-13:0/18:2(9Z,11Z)) + Pyrophosphate; enzyme: Phosphatidate cytidylyltransferase 2 (CDS2); EC 2.7.7.41
5. CDP-DG(a-13:0/18:2(9Z,11Z)) + Glycerol 3-phosphate => Cytidine monophosphate + PGP(a-13:0/18:2(9Z,11Z)); enzyme: CDP-diacylglycerol--glycerol-3-phosphate 3-phosphatidyltransferase, mitochondrial (PGS1); EC 2.7.8.5
6. Water + PGP(a-13:0/18:2(9Z,11Z)) => PG(a-13:0/18:2(9Z,11Z)) + Phosphate; enzyme: Phosphatidylglycerophosphatase and protein-tyrosine phosphatase 1 (PTPMT1)
7. PG(a-13:0/18:2(9Z,11Z)) + CDP-DG(i-21:0/i-13:0) => Cytidine monophosphate + CL(a-13:0/18:2(9Z,11Z)/i-21:0/i-13:0); enzyme: Cardiolipin synthase (CRLS1)

Linked pathways
Glycolysis via Dihydroxyacetone phosphate

References
PMID 16678169, PMID 21173190, PMID 22409430, PMID 18238778, PMID 16460752, PMID 24549054, PMID 7772607, PMID 14702039, PMID 17974005